One subsystem of Generated by homology with MetaCyc database (JunGeng/Microbiota-D3), a genome-scale metabolic model of an organism or community that the file does not name: 4 reactions and 2 genes.

1. guanosine 3'-diphosphate 5'-triphosphate 3'-diphosphatase, EC 3.1.7.2
   pppGpp + H2O => GTP + diphosphate + H+  (system)
   Genes: WP_012740760.1
   Evidence: PMID 365225

2. GDP diphosphokinase;GDP pyrophosphokinase, EC 2.7.6.5
   ATP + GDP => AMP + ppGpp  (system)
   Genes: WP_012740760.1

3. guanosine-3',5'-bis(diphosphate) 3'-diphosphatase, EC 3.1.7.2
   ppGpp + H2O => GDP + diphosphate + H+  (system)
   Genes: WP_012740760.1

4. GDP kinase, EC 2.7.4.6
   ATP + GDP => ADP + GTP  (system)
   Genes: WP_012738593.1

Genes: WP_012740760.1, WP_012738593.1

Subsystem: ppGpp biosynthesis